Reference model reut: Lipopolysaccharide Biosynthesis
Organism: Cupriavidus necator H16
18 reactions and 13 genes.

- Phosphoenolpyruvate + H2O + D-Arabinose 5-phosphate => 3-Deoxy-D-manno-octulosonate 8-phosphate + Phosphate + H+ in the cytosol. 2-dehydro-3-deoxyphosphooctonate aldolase (3-deoxy -D-manno-octulosonic -acid 8-phosphate synthase) (EC 2.5.1.55), encoded by H16_A1186.
- H2O + 3-Deoxy-D-manno-octulosonate 8-phosphate => 3-Deoxy-D-manno-octulosonate + Phosphate in the cytosol. 3-deoxy-manno-octulosonate-8-phosphatase (EC 3.1.3.45), no gene assigned.
- CTP + 3-Deoxy-D-manno-octulosonate => CMP-3-deoxy-D-manno-octulosonate + H+ + Diphosphate in the cytosol. 3-deoxy-manno-octulosonate cytidylyltransferase (EC 2.7.7.38), encoded by H16_A0604.
- 2,3,2'3'-Tetrakis(3-hydroxytetradecanoyl)-D-glucosaminyl-1,6-beta-D-glucosamine 1,4'-bisphosphate + CMP-3-deoxy-D-manno-octulosonate => 3-Deoxy-D-manno-octulosonyl-lipid IV(A) + H+ + CMP in the cytosol. 3-deoxy-D-manno-octulosonic acid transferase (EC 2.4.99.-), encoded by H16_A2883.
- 3-Deoxy-D-manno-octulosonyl-lipid IV(A) + CMP-3-deoxy-D-manno-octulosonate => Di[3-deoxy-D-manno-octulosonyl]-lipid IV(A) + CMP + H+ in the cytosol. 3-deoxy-D-manno-octulosonic acid transferase (EC 2.4.99.-), encoded by H16_A2883.
- Dodecanoyl-[acyl-carrier protein] + Di[3-deoxy-D-manno-octulosonyl]-lipid IV(A) => Acyl-carrier protein + Lauroyl-KDO2-lipid IV(A) in the cytosol. Endotoxin Synthesis (lauroyl transferase) (EC 2.3.1.-), encoded by (H16_A0229) or (H16_B0917) or (H16_A0228).
- UDP-N-acetyl-D-glucosamine + (3R)-3-Hydroxytetradecanoyl-[acyl-carrier protein] <=> UDP-3-O-(3-hydroxytetradecanoyl)-Nacetylglucosamine + Acyl-carrier protein in the cytosol. UDP-N-acetylglucosamine acyltransferase (EC 2.3.1.129), encoded by H16_A2043.
- UDP-3-O-(3-hydroxytetradecanoyl)-Nacetylglucosamine + H2O => UDP-3-O-(3-hydroxytetradecanoyl)-Dglucosamine + Acetate in the cytosol. UDP-3-Oacetylglucosamine deacetylase (EC 3.5.1.-), encoded by H16_A3266.
- (3R)-3-Hydroxytetradecanoyl-[acyl-carrier protein] + UDP-3-O-(3-hydroxytetradecanoyl)-Dglucosamine => H+ + Acyl-carrier protein + UDP-2,3-bis(3-hydroxytetradecanoyl)glucosamine in the cytosol. UDP-3-O-(3-hydroxymyristoyl)glu cosamine acyltransferase (EC 2.3.1.-), encoded by H16_A2045.
- H2O + UDP-2,3-bis(3-hydroxytetradecanoyl)glucosamine => 2,3-Bis(3-hydroxytetradecanoyl)-beta-Dglucosaminyl 1-phosphate + UMP + 2 H+ in the cytosol. UDP-sugar hydrolase (EC 3.6.1.-), no gene assigned.
- 2,3-Bis(3-hydroxytetradecanoyl)-beta-Dglucosaminyl 1-phosphate + H+ + UDP-2,3-bis(3-hydroxytetradecanoyl)glucosamine => 2,3,2',3'-Tetrakis(3-hydroxytetradecanoyl)-D-glucosaminyl-1,6-beta-D-glucosamine 1-phosphate + UDP in the cytosol. Lipid A disaccaride synthase (EC 2.4.1.182), encoded by H16_A2042.
- 2,3,2',3'-Tetrakis(3-hydroxytetradecanoyl)-D-glucosaminyl-1,6-beta-D-glucosamine 1-phosphate + ATP => 2 H+ + 2,3,2'3'-Tetrakis(3-hydroxytetradecanoyl)-D-glucosaminyl-1,6-beta-D-glucosamine 1,4'-bisphosphate + ADP in the cytosol. Tetraacyldisaccharide 4'kinase (EC 2.7.1.130), encoded by H16_A0606.
- Lauroyl-KDO2-lipid IV(A) + Myristoyl-[acyl-carrier protein] => Di[3-deoxy-D-manno-octulosonyl]-lipid A + Acyl-carrier protein in the cytosol. Endotoxin Synthesis (myristoyl transferase) (EC 2.3.1.-), no gene assigned.
- Sedoheptulose 7-phosphate => D-Glycero-D-manno-heptose 7-phosphate in the cytosol. sedoheptulose 7-phosphate isomerase (EC 5.-.-.-), no gene assigned.
- D-Glycero-D-manno-heptose 7-phosphate + ATP => ADP + H+ + D-Glycero-D-manno-heptose 1,7-bisphosphate in the cytosol. D-glycero-D-manno-heptose 7-phosphate kinase (EC 2.7.-.-), encoded by H16_A0803.
- H2O + D-Glycero-D-manno-heptose 1,7-bisphosphate => D-Glycero-D-manno-heptose 1-phosphate + Phosphate in the cytosol. D-glycero-D-manno-heptose 1,7-bisphosphate phosphatase (EC 3.1.1.-), no gene assigned.
- D-Glycero-D-manno-heptose 1-phosphate + ATP => ADP-D-glycero-D-manno-heptose + Diphosphate in the cytosol. D-glycero-D-manno-hepose 1-phosphate adenyltransferase (EC 2.7.-.-), encoded by H16_A0803.
- ADP-D-glycero-D-manno-heptose => ADP-L-glycero-D-manno-heptose in the cytosol. ADP-D-glycero-D-manno-heptose epimerase (EC 5.1.3.20), encoded by H16_A0804.

Genes: H16_A1186, H16_A0604, H16_A2043, H16_A0803, H16_A0606, H16_A0804, H16_A2883, H16_A0229, H16_B0917, H16_A0228, H16_A2042, H16_A2045, H16_A3266